Hpylori_iIT341.v1 (cnapy-org/metabolic-pathway-maps): Exchange/demand reaction
Organism: an organism or community that the file does not name
70 reactions.
The model file names no subsystems; reactions are grouped by the subsystem or pathway that their identifiers have in BiGG, VMH, KEGG or MetaCyc, so a group may be only a fragment of its pathway.

Boundary reactions, extraorganism, leaves the system: Succinate; Urea; CO2; L-Serine; Adenosine; Acetoacetate; Thymidine; D-Serine; Nitrite; L-Aspartate; L-Cysteine; L-Tyrosine; Sodium; Nitrate; Hypoxanthine; H2O; Pyruvate; Glycine; Deoxycytidine; NMN; Acetate; L-Threonine; Acetaldehyde; Guanine; Ornithine; Orotate; Nitric oxide; Xanthine; D-Galactose; L-Phenylalanine; L-Glutamate; L-Lysine; Deoxyuridine; Adenine; Ethanol; H2; Citrate; Formate; L-Asparagine; L-Glutamine; L-Lactate; Uridine; L-Malate; Fumarate; L-Proline; Cytidine; Guanosine; nickel; 2-Oxoglutarate; L-Tryptophan; Deoxyadenosine; Uracil.

Boundary reactions, extraorganism, both ways: L-Methionine; L-Histidine; L-Alanine; Fe2+; Sulfate; L-Isoleucine; Thiamin; Pimelate; L-Leucine; Ammonium; L-Arginine; Phosphate; H+; L-Valine; Fe3+; D-Alanine; Protoheme.

Boundary reactions, extraorganism, enters the system: O2.